Gut microbiome atlas model msp_0368c: Butanoate metabolism
Organism: Aeromonas veronii (metagenomic species pangenome msp_0368c)
4 reactions.
The model file names no subsystems; reactions are grouped by the subsystem or pathway that their identifiers have in BiGG, VMH, KEGG or MetaCyc, so a group may be only a fragment of its pathway.

- NAD + CoA + Butanal => NADH + H+ + Butyryl-CoA in the cytosol. butyraldehyde:NAD+ oxidoreductase (CoA-acetylating) (EC 1.2.1.10, 1.2.1.57), no gene assigned.
- Phosphate + H+ + Butyryl-CoA <=> CoA + Butanoylphosphate in the cytosol. Butanoyl-CoA:orthophosphate butanoyltransferase (EC 2.3.1.19), no gene assigned.
- ATP + CoA + H+ + Acetoacetate => PPi + AMP + Acetoacetyl-CoA in the cytosol. Acetoacetate:CoA ligase (AMP-forming) (EC 6.2.1.16), no gene assigned.
- NADH + H+ + ACTN => NAD + (S,S)-2,3-Butanediol in the cytosol. (S,S)-Butane-2,3-diol:NAD+ oxidoreductase (EC 1.1.1.76), no gene assigned.